Glycerophospholipid metabolism in Homo sapiens
Subsystem of blankName (QuantitativeBiology/ai-hackathon-humangem), a genome-scale metabolic model of Homo sapiens. It holds 102 reactions and 106 genes.

- ATP + glycerol → ADP + H+ + sn-glycerol-3-phosphate in the mitochondria. ATP:glycerol 3-phosphotransferase (EC 2.7.1.30), encoded by GK5 or GK2 or GK or GK3. PMID 6316940.
- sn-glycerol-3-phosphate + acyl-CoA pool → CoA + 1-acylglycerol-3P pool in the mitochondria. acyl-CoA:sn-glycerol-3-phosphate 1-O-acyltransferase (EC 2.3.1.15), encoded by GPAM or GPAT3 or GPAT4 or GPAT2. PMID 12573444, 17170135, 17389595.
- 1-acylglycerol-3P pool + acyl-CoA pool → CoA + phosphatidate-CL pool in the mitochondria. acyl-CoA:1-acyl-sn-glycerol-3-phosphate 2-O-acyltransferase (EC 2.3.1.51), encoded by ABHD5 or AGPAT4 or MBOAT2 or AGPAT5 or AGPAT3 or AGPAT2 or MBOAT1 or LCLAT1 or AGPAT1. PMID 16620771.
- CTP + H+ + phosphatidate-CL pool → CDP-diacylglycerol-CL pool + PPi in the mitochondria. MAR00581 (EC 2.7.7.41), encoded by CDS2 or CDS1. PMID 1330695, 9115637.
- CDP-diacylglycerol-CL pool + sn-glycerol-3-phosphate → CMP + H+ + PGP-CL pool in the mitochondria. MAR00582 (EC 2.7.8.5), encoded by PGS1. PMID 10799718, 12531542, 566612.
- H2O + PGP-CL pool → PG-CL pool + Pi in the mitochondria. MAR00584 (EC 3.1.3.27), no gene assigned. PMID 10799718, 12531542, 566612.
- CDP-diacylglycerol-CL pool + PG-CL pool → CL pool + CMP + H+ in the mitochondria. CDP-diacylglycerol:phosphatidylglycerol 3-phosphatidyltransferase (EC 2.7.8.-), encoded by CRLS1. PMID 10799718, 12531542, 1550861, 566612, 7833797.
- DHAP + H+ + NADH → NAD+ + sn-glycerol-3-phosphate in the cytosol. sn-Glycerol-3-phosphate:NAD+ 2-oxidoreductase (EC 1.1.1.8), encoded by GPD1L or GPD1. PMID 16460752, 17045662, 7772607.
- CDP-glycerol + H2O ⇌ CMP + 2 H+ + sn-glycerol-3-phosphate in the cytosol. CDPglycerol phosphoglycerohydrolase, encoded by ADPRM.
- sn-glycerol-3-phosphate + CDP-diacylglycerol-CL pool → CMP + H+ + PGP-CL pool in the cytosol. Phosphatidyl-CMP: Glycerophosphate Phosphatidyltransferase (EC 2.7.8.11), encoded by PGS1. PMID 10799718.
- H2O + PGP-CL pool → Pi + PG-CL pool in the cytosol. Phosphatidylglycerol Phosphate Phosphatase (Homo Sapiens) (EC 3.1.3.27), encoded by PTPMT1. PMID 10799718.
- PG-CL pool + CDP-diacylglycerol-CL pool → CL pool + CMP + H+ in the cytosol. Cardiolipin Synthase (Homo Sapiens) (EC 2.3.1.21), encoded by CRLS1. PMID 10799718.
- DHAP + H+ + NADH → NAD+ + sn-glycerol-3-phosphate in the peroxisome. sn-Glycerol-3-phosphate:NAD+ 2-oxidoreductase (EC 1.1.1.8), encoded by GPD1L or GPD1. PMID 17045662, 7772607.
- 1-acylglycerol-3P pool + acyl-CoA pool → CoA + phosphatidate-LD-PC pool in the cytosol. acyl-CoA:1-acyl-sn-glycerol-3-phosphate 2-O-acyltransferase (EC 2.3.1.51), encoded by ABHD5 or AGPAT4 or MBOAT2 or AGPAT5 or AGPAT3 or AGPAT2 or MBOAT1 or LCLAT1 or AGPAT1. PMID 16620771.
- H2O + phosphatidate-LD-PC pool → 1,2-diacylglycerol-LD-PC pool + Pi in the cytosol. 1,2-diacyl-sn-glycerol 3-phosphate phosphohydrolase (EC 3.1.3.4), encoded by PLPP1 or LPIN2 or PLPPR2 or PLPPR4 or PLPPR3 or LPIN3 or LPIN1 or PLPP2 or PLPP5 or PLPP3 or PLPP4. PMID 8403799, 9370313.
- 1,2-diacylglycerol-LD-PC pool + CDP-choline → CMP + H+ + PC-LD pool in the cytosol. MAR00625 (EC 2.7.8.2), encoded by CHPT1 or CEPT1. PMID 3029085, 6295501.
- PC-LD pool + serine → choline + PS-LD pool in the cytosol. MAR00623 (EC 2.7.8.29), encoded by PTDSS1. PMID 10718344, 10600531.
- ATP + choline → ADP + H+ + phosphocholine in the cytosol. ATP:choline phosphotransferase (EC 2.7.1.32), encoded by CHKB or CHKA. PMID 11964179, 1618328, 199433, 9370318.
- CTP + H+ + phosphocholine → CDP-choline + PPi in the cytosol. CTP:choline-phosphate cytidylyltransferase (EC 2.7.7.15), encoded by PCYT1B or PCYT1A. PMID 10480912, 2557076, 8385107, 9593753.
- 1,2-diacylglycerol-bile-PC pool + CDP-choline → bile-PC pool + CMP + H+ in the cytosol. MAR00468 (EC 2.7.8.2), encoded by CHPT1 or CEPT1. PMID 3029085, 6295501.
- H2O + phosphocholine → choline + Pi in the cytosol. Phosphocholine phosphohydrolase (EC 3.1.3.75), encoded by PHOSPHO1.
- acetyl-CoA + choline → acetylcholine + CoA in the cytosol. Acetyl-CoA:choline O-acetyltransferase (EC 2.3.1.6), encoded by CHAT.
- acetylcholine + H2O → acetate + choline + H+ in the cytosol. Acetylcholine aectylhydrolase (EC 3.1.1.7, 3.1.1.8), encoded by ACHE or BCHE.
- H+ + PS-LD pool → CO2 + PE-LD pool in the cytosol. Phsophatidyl-L-serine carboxy-lyase (EC 4.1.1.65), encoded by PISD.
- PE-LD pool + serine → ethanolamine + PS-LD pool in the cytosol. L-1-phosphatidylethanolamine:L-serine phosphatidyltransferase (EC 2.7.8.29), encoded by PTDSS2. PMID 15052332.
- ethanolamine → acetaldehyde + H+ + NH3 in the cytosol. ethanolamine ammonia-lyase (acetaldehyde-forming) (EC 4.3.1.7), no gene assigned.
- ATP + ethanolamine → ADP + ethanolamine-phosphate + H+ in the cytosol. ATP:ethanolamine O-phosphotransferase (EC 2.7.1.82), encoded by CHKB or CHKA or ETNK1 or ETNK2. PMID 216713, 9370318.
- ethanolamine-phosphate + H2O → ethanolamine + Pi in the cytosol. Phosphoethanolamine phosphohydrolase (EC 3.1.3.75), encoded by PHOSPHO1. PMID 14983068.
- CTP + ethanolamine-phosphate + H+ → CDP-ethanolamine + PPi in the cytosol. CTP:ethanolamine-phosphate cytidylyltransferase (EC 2.7.7.14), encoded by PCYT2. PMID 8385107.
- 1,2-diacylglycerol-LD-PE pool + CDP-ethanolamine → CMP + H+ + PE-LD pool in the cytosol. CDPethanolamine:1,2-diacylglycerol ethanolaminephosphotransferase (EC 2.7.8.1), encoded by CEPT1 or SELENOI. PMID 17132865.
- H2O + PE-LD pool → ethanolamine + H+ + phosphatidate-LD-PE pool in the cytosol. phosphatidylethanolamine phosphatidohydrolase (EC 3.1.4.4), encoded by PLD1 or PLD2. PMID 1869526.
- H2O + phosphatidate-LD-PE pool → 1,2-diacylglycerol-LD-PE pool + Pi in the cytosol. 1,2-diacyl-sn-glycerol 3-phosphate phosphohydrolase (EC 3.1.3.4), encoded by PLPP1 or LPIN2 or PLPPR2 or PLPPR4 or PLPPR3 or LPIN3 or LPIN1 or PLPP2 or PLPP5 or PLPP3 or PLPP4. PMID 8403799, 9370313.
- H2O + PE-LD pool → 1-acyl-PE pool + H+ + fatty acid pool in the cytosol. phosphatidylethanolamine 2-acylhydrolase (EC 3.1.1.4), encoded by PLA2G10 or PLA2G3 or PLA2G4C or PLA2G4A or PLA2G2D or PLA2G12A or PLA2G5 or PLA2G2F or PLA2G4D or PLB1 or PLA2G4F or PLA2G1B or PLAAT3 or PLA2G6 or PLA2G4E or PLA2G2A or PLA2G2E or PLA2G4B.
- 1-acyl-PE pool + acyl-CoA pool → CoA + PE-LD pool in the cytosol. Acyl-CoA:1-acyl-sn-glycero-3-phosphoethanolamine O-acyltransferase (EC 2.3.1.23), encoded by LPCAT2 or LPCAT3 or LPCAT1 or LPCAT4.
- PE-LD pool + SAM → H+ + PE-NME-LD pool + SAH in the cytosol. S-adenosyl-L-methionine:phosphatidylethanolamine N-methyltransferase (EC 2.1.1.17), encoded by PEMT.
- PE-NME-LD pool + SAM → H+ + PPE-NME2-LD pool + SAH in the cytosol. S-adenosyl-L-methionine:phosphatidyl-N-methylethanolamine N-methyltransferase (EC 2.1.1.17), encoded by PEMT. PMID 12431977.
- PPE-NME2-LD pool + SAM → H+ + PC-LD pool + SAH in the cytosol. S-adenosyl-L-methionine:phosphatidyl-N-dimethylethanolamine N-methyltransferase (EC 2.1.1.17), encoded by PEMT. PMID 12431977.
- H2O + PC-LD pool → choline + H+ + phosphatidate-LD-PC pool in the cytosol. phosphatidylcholine phosphatidohydrolase (EC 3.1.4.4), encoded by PLD1 or PLD2 or PLD6. PMID 10425394, 10818442, 1869526.
- H2O + PC-LD pool → 2-lysolecithin pool + H+ + fatty acid pool in the cytosol. phosphatidylcholine 2-acylhydrolase (EC 3.1.1.4), encoded by PLA2G10 or PLA2G3 or PLA2G4C or PLA2G4A or PLA2G2D or PLA2G12A or PLA2G5 or PLA2G2F or PLA2G4D or PLB1 or PLA2G4F or PLA2G1B or PLAAT3 or PLA2G6 or PLA2G4E or PLA2G2A or PLA2G2E or PLA2G4B. PMID 11275266, 14744027, 7356635.
- 2-lysolecithin pool + acyl-CoA pool → CoA + PC-LD pool in the cytosol. Acyl-CoA:1-acyl-sn-glycero-3-phosphocholine O-acyltransferase (EC 2.3.1.23), encoded by LPCAT2 or LPCAT3 or LPCAT1 or LPCAT4.
- cholesterol + PC-LD pool → 2-lysolecithin pool + cholesterol-ester pool in the cytosol. Phosphatidylcholine:sterol O-acyltransferase (EC 2.3.1.43), encoded by LCAT. PMID 4335615, 4340992, 9829992.
- 2-lysolecithin pool + H2O → H+ + sn-glycerol-3-PC + fatty acid pool in the cytosol. 1-Acyl-sn-glycero-3-phosphocholine acylhydrolase (EC 3.1.1.5), encoded by LYPLA2 or PNPLA6 or PLA2G15 or PLA2G4A or LYPLA1 or PNPLA7 or PNPLA8 or PLB1 or ASPG or CLCF1.
- H2O + sn-glycerol-3-PC → choline + H+ + sn-glycerol-3-phosphate in the cytosol. sn-Glycero-3-phosphocholine glycerophosphohydrolase (EC 3.1.4.2), encoded by GPCPD1.
- H2O + sn-glycerol-3-PC → glycerol + H+ + phosphocholine in the cytosol. sn-Glycero-3-phosphocholine cholinephosphohydrolase (EC 3.1.4.38), encoded by ENPP6.
- ATP + glycerol → ADP + H+ + sn-glycerol-3-phosphate in the cytosol. ATP:glycerol 3-phosphotransferase (EC 2.7.1.30), encoded by GK5 or GK2 or GK or GK3. PMID 15845384, 6316940.
- H2O + sn-glycerol-3-PC → choline + H+ + Glycerol 2-Phosphate in the cytosol. Glycerophosphocholine Phosphodiesterase (EC 3.1.4.2), encoded by GPCPD1. PMID 182119, 3829393.
- alkyl-glycerone-3-phosphate + 2 H+ + NADPH + fatty acid pool → 2-acyl-1-alkyl-sn-glycero-3-phosphate + H2O + NADP+ in the cytosol. MAR07597, no gene assigned.
- 1-acyl-PE pool + H2O → H+ + sn-glycerol-3-PE + fatty acid pool in the cytosol. 1-Acyl-sn-glycero-3-phosphoethanolamine aldehydohydrolase (EC 3.1.1.5), encoded by LYPLA2 or PNPLA6 or PLA2G15 or PLA2G4A or LYPLA1 or PNPLA7 or PNPLA8 or PLB1 or ASPG or CLCF1.
- H2O + sn-glycerol-3-PE → ethanolamine + H+ + sn-glycerol-3-phosphate in the cytosol. sn-Glycero-3-phosphoethanolamine glycerophosphohydrolase (EC 3.1.4.2), encoded by GPCPD1.
- 1,2-diacylglycerol-LD-PS pool + CDP-ethanolamine → CMP + H+ + PE-PS-LD pool in the cytosol. CDPethanolamine:1,2-diacylglycerol ethanolaminephosphotransferase (EC 2.7.8.1), encoded by CEPT1 or SELENOI. PMID 17132865.
- CO2 + PE-PS-LD pool → H+ + PS-LD pool in the cytosol. Phsophatidyl-L-serine carboxy-lyase (EC 4.1.1.65), encoded by PISD. PMID 15052332, 6859873, 9211308.
- H2O + PS-LD pool → H+ + phosphatidate-LD-PS pool + serine in the cytosol. MAR00660 (EC 3.1.4.4), encoded by PLD1 or PLD2. PMID 11182251.
- H2O + phosphatidate-LD-PS pool → 1,2-diacylglycerol-LD-PS pool + Pi in the cytosol. 1,2-diacyl-sn-glycerol 3-phosphate phosphohydrolase (EC 3.1.3.4), encoded by PLPP1 or LPIN2 or PLPPR2 or PLPPR4 or PLPPR3 or LPIN3 or LPIN1 or PLPP2 or PLPP5 or PLPP3 or PLPP4. PMID 8403799, 9370313.
- ethanolamine-phosphate + SAM → H+ + N-methylethanolamine-phosphate + SAH in the cytosol. S-Adenosyl-L-methionine:ethanolamine-phosphate N-methyltransferase (EC 2.1.1.103), encoded by CYP27A1. PMID 2403362.
- N-methylethanolamine-phosphate + SAM → 2 H+ + phosphodimethylethanolamine + SAH in the cytosol. S-Adenosyl-L-methionine:methylethanolamine phosphate N-methyltransferase (EC 2.1.1.103), encoded by CYP27A1. PMID 2403362.
- phosphodimethylethanolamine + SAM → phosphocholine + SAH in the cytosol. S-Adenosyl-L-methionine:phosphodimethylethanolamine N-methyltransferase (EC 2.1.1.103), encoded by CYP27A1. PMID 2403362.
- 1-acylglycerol-3P pool + acyl-CoA pool → CoA + phosphatidate-LD-PE pool in the cytosol. acyl-CoA:1-acyl-sn-glycerol-3-phosphate 2-O-acyltransferase (EC 2.3.1.51), encoded by ABHD5 or AGPAT4 or MBOAT2 or AGPAT5 or AGPAT3 or AGPAT2 or MBOAT1 or LCLAT1 or AGPAT1. PMID 16620771.
- 1-acylglycerol-3P pool + acyl-CoA pool → CoA + phosphatidate-LD-PS pool in the cytosol. acyl-CoA:1-acyl-sn-glycerol-3-phosphate 2-O-acyltransferase (EC 2.3.1.51), encoded by ABHD5 or AGPAT4 or MBOAT2 or AGPAT5 or AGPAT3 or AGPAT2 or MBOAT1 or LCLAT1 or AGPAT1. PMID 16620771.
- 1-acylglycerol-3P pool + acyl-CoA pool → CoA + phosphatidate-LD-PI pool in the cytosol. acyl-CoA:1-acyl-sn-glycerol-3-phosphate 2-O-acyltransferase (EC 2.3.1.51), encoded by ABHD5 or AGPAT4 or MBOAT2 or AGPAT5 or AGPAT3 or AGPAT2 or MBOAT1 or LCLAT1 or AGPAT1. PMID 16620771.
- H2O + phosphatidate-LD-PI pool → 1,2-diacylglycerol-LD-PI pool + Pi in the cytosol. 1,2-diacyl-sn-glycerol 3-phosphate phosphohydrolase (EC 3.1.3.4), encoded by PLPP1 or LPIN2 or PLPPR2 or PLPPR4 or PLPPR3 or LPIN3 or LPIN1 or PLPP2 or PLPP5 or PLPP3 or PLPP4. PMID 8403799, 9370313.
- CTP + H+ + phosphatidate-LD-PI pool → CDP-diacylglycerol-LD-PI pool + PPi in the cytosol. Phosphatidate Cytidylyltransferase (EC 2.7.7.41), encoded by CDS2 or CDS1. PMID 1330695, 9370329.
- CDP-diacylglycerol-LD-PI pool + inositol → CMP + H+ + PI pool in the cytosol. CDP-diacylglycerol:myo-inositol 3-phosphatidyltransferase (EC 2.7.8.11), encoded by CDIPT. PMID 9370331.
- 1-acylglycerol-3P pool + acyl-CoA pool → CoA + phosphatidate-LD-SM pool in the cytosol. acyl-CoA:1-acyl-sn-glycerol-3-phosphate 2-O-acyltransferase (EC 2.3.1.51), encoded by ABHD5 or AGPAT4 or MBOAT2 or AGPAT5 or AGPAT3 or AGPAT2 or MBOAT1 or LCLAT1 or AGPAT1. PMID 16620771.
- H2O + phosphatidate-LD-SM pool → 1,2-diacylglycerol-LD-SM pool + Pi in the cytosol. 1,2-diacyl-sn-glycerol 3-phosphate phosphohydrolase (EC 3.1.3.4), encoded by PLPP1 or LPIN2 or PLPPR2 or PLPPR4 or PLPPR3 or LPIN3 or LPIN1 or PLPP2 or PLPP5 or PLPP3 or PLPP4. PMID 8403799, 9370313.
- 1-acylglycerol-3P-bile-PC pool + acyl-CoA-bile-PC pool → CoA + phosphatidate-bile-PC pool in the cytosol. acyl-CoA:1-acyl-sn-glycerol-3-phosphate 2-O-acyltransferase (EC 2.3.1.51), encoded by ABHD5 or AGPAT4 or MBOAT2 or AGPAT5 or AGPAT3 or AGPAT2 or MBOAT1 or LCLAT1 or AGPAT1. PMID 16620771.
- H2O + phosphatidate-bile-PC pool → 1,2-diacylglycerol-bile-PC pool + Pi in the cytosol. 1,2-diacyl-sn-glycerol 3-phosphate phosphohydrolase (EC 3.1.3.4), encoded by PLPP1 or LPIN2 or PLPPR2 or PLPPR4 or PLPPR3 or LPIN3 or LPIN1 or PLPP2 or PLPP5 or PLPP3 or PLPP4. PMID 15258914, 17463059.
- CDP-diacylglycerol-LD-PI pool + inositol → CMP + H+ + PI pool in the endoplasmic reticulum. CDP-diacylglycerol:myo-inositol 3-phosphatidyltransferase (EC 2.7.8.11), encoded by CDIPT. PMID 9370331.
- NADP+ + 1-acylglycerol-3P pool ⇌ acylglycerone-phosphate + H+ + NADPH in the cytosol. MAR07591 (EC 1.1.1.2), encoded by AKR1A1. PMID 7669785.
- acylglycerone-phosphate + Hydroxy Alkyl Chain → alkyl-glycerone-3-phosphate + H+ + fatty acid pool in the peroxisome. 1-Acyl-glycerone-3-phosphate:long-chain-alcohol O-3-phospho-2-oxopropanyltransferase (EC 2.5.1.26), encoded by AGPS.
- 1-alkyl-2-acylglycerophosphoethanolamine + H+ + NADPH + O2 → 2 H2O + NADP+ + O-1-alk-1-enyl-2-acyl-sn-glycero-3-phosphoethanolamine in the cytosol. plasmanylethanolamine,ferrocytochrome b5:oxygen oxidoreductase (plasmenylethanolamine-forming) (EC 1.14.99.19), no gene assigned.
- 2-acetyl-1-alkyl-sn-glycero-3-phosphocholine + H2O → 1-organyl-2-lyso-sn-glycero-3-phosphocholine + acetate + H+ in the extracellular. 1-Alkyl-2-acetyl-sn-glycero-3-phosphocholine acetohydrolase (EC 3.1.1.47), encoded by PLA2G7.
- ATP + glycerone → ADP + DHAP + H+ in the extracellular. ATP:glycerone phosphotransferase (EC 2.7.1.29), encoded by TKFC.
- acetylcholine + CoA ⇌ acetyl-CoA + choline in the nucleus. Acetyl-CoA:choline O-acetyltransferase (EC 2.3.1.6), encoded by CHAT.
- acetylcholine + H2O → acetate + choline + H+ in the extracellular. Acetylcholine aectylhydrolase (EC 3.1.1.7, 3.1.1.8), encoded by ACHE or BCHE.
- 2-acetyl-1-alkyl-sn-glycero-3-phosphocholine + H2O → 1-alkyl-2-lysoglycerol-3-phosphocholine + acetate + H+ in the extracellular. 1-Alkyl-2-acetyl-sn-glycero-3-phosphocholine acetohydrolase (EC 3.1.1.47), encoded by PLA2G7.
- 1-radyl-2-acyl-sn-glycero-3-phosphocholine + H2O → 1-alkyl-2-lysoglycerol-3-phosphocholine + H+ + fatty acid pool in the cytosol. MAR08522, no gene assigned.
- 1-alkyl-2-lysoglycerol-3-phosphocholine + acetyl-CoA → 2-acetyl-1-alkyl-sn-glycero-3-phosphocholine + CoA in the cytosol. Acetyl-CoA:1-alkyl-sn-glycero-3-phosphocholine 2-O-acetyltransferase, encoded by LPCAT2 or LPCAT1 or LPCAT4.
- 2-acetyl-1-alkyl-sn-glycero-3-phosphocholine + H2O → 1-organyl-2-lyso-sn-glycero-3-phosphocholine + acetate + H+ in the cytosol. 1-Alkyl-2-acetyl-sn-glycero-3-phosphocholine acetohydrolase (EC 3.1.1.47), encoded by PAFAH1B1 or PAFAH1B3 or PAFAH2 or ASPG or PAFAH1B2.
- 1-organyl-2-lyso-sn-glycero-3-phosphocholine + acetyl-CoA → 2-acetyl-1-alkyl-sn-glycero-3-phosphocholine + CoA in the cytosol. Acetyl-CoA:1-alkyl-sn-glycero-3-phosphocholine 2-O-acetyltransferase (EC 2.3.1.67), encoded by LPCAT2 or LPCAT1.
- 2-acetyl-1-alkyl-sn-glycero-3-phosphocholine + H2O → 1-alkyl-2-lysoglycerol-3-phosphocholine + acetate + H+ in the cytosol. 1-Alkyl-2-acetyl-sn-glycero-3-phosphocholine acetohydrolase (EC 3.1.1.47), encoded by PAFAH1B1 or PAFAH1B3 or PAFAH2 or ASPG or PAFAH1B2.
- 1-alkyl-2-lysoglycerol-3-phosphocholine + H2O → choline + H+ + 1-Alkyl-Sn-Glycerol 3-Phosphate in the cytosol. MAR03824 (EC 1.14.14.1), no gene assigned.
- acetyl-CoA + 1-Alkyl-Sn-Glycerol 3-Phosphate ⇌ CoA + 1-Alkyl-2-Acetyl-Sn-Glycerol 3-Phosphate in the cytosol. MAR03382, no gene assigned.
- H2O + 1-Alkyl-2-Acetyl-Sn-Glycerol 3-Phosphate ⇌ 1-alkyl-2-acetyl-sn-glycerol + Pi in the cytosol. Alkylacetylglycerophosphatase (EC 3.1.3.59), no gene assigned. PMID 8786821.
- H2O + PC-LD pool → choline + H+ + phosphatidate-LD-PC pool in the Golgi apparatus. phosphatidylcholine phosphatidohydrolase (EC 3.1.4.4), encoded by PLD1 or PLD2.
- DHAP + H2O → Pi + glycerone in the cytosol. Alkaline Phosphatase (EC 3.1.3.1), encoded by ALPL or ALPP or ALPG or ALPI. PMID 3042787.
- CTP + H+ + phosphatidate-LD-PI pool → PPi + CDP-diacylglycerol-LD-PI pool in the mitochondria. Phosphatidate Cytidylyltransferase (EC 2.7.7.41), encoded by CDS2 or CDS1.
- 1,2-diacylglycerol-LD-TAG pool + ATP ⇌ ADP + H+ + phosphatidate-LD-TAG pool in the nucleus. Diacylglycerol Phosphate Kinase (Homo Sapiens) (EC 2.7.1.107), encoded by DGKZ or DGKI.
- PE-LD pool + 3 SAM → 3 H+ + PC-LD pool + 3 SAH in the endoplasmic reticulum. Phosphatidylethanolamine N-Methyltransferase (EC 2.1.1.17), encoded by PEMT. PMID 9989271.
- H2O + PC-LD pool → choline + H+ + phosphatidate-LD-PC pool in the endoplasmic reticulum. phosphatidylcholine phosphatidohydrolase (EC 3.1.4.4), encoded by PLD1 or PLD2.
- H+ + PS-LD pool → CO2 + PE-LD pool in the mitochondria. Phosphatidylserine Decarboxylase (EC 4.1.1.65), encoded by PISD. PMID 15052331, 9370338.
- PE-LD pool + 3 SAM → 3 H+ + 3 SAH + PC-LD pool in the mitochondria. Phosphatidylethanolamine N-Methyltransferase (EC 2.1.1.17), encoded by PEMT. PMID 9989271.
- H2O + PC-LD pool → choline + H+ + phosphatidate-LD-PC pool in the mitochondria. Choline Phosphatase (EC 3.1.4.4), encoded by PLD1. PMID 11481335, 8530346.
- SAM + Phosphatidyl-N-Methylethanolamine → 2 H+ + SAH + Phosphatidyl-N-Dimethylethanolamine in the mitochondria. Phosphatidylethanolamine N-Methyltransferase (EC 2.1.1.17), encoded by PEMT. PMID 12431977.
- SAM + Phosphatidyl-N-Dimethylethanolamine → SAH + PC-LD pool in the mitochondria. Phosphatidylethanolamine N-Methyltransferase (EC 2.1.1.17), encoded by PEMT. PMID 12431977.
- SAM + Phosphatidyl-N-Methylethanolamine → 2 H+ + SAH + Phosphatidyl-N-Dimethylethanolamine in the endoplasmic reticulum. Phosphatidylethanolamine N-Methyltransferase (EC 2.1.1.17), encoded by PEMT. PMID 12431977.
- SAM + Phosphatidyl-N-Dimethylethanolamine → PC-LD pool + SAH in the endoplasmic reticulum. Phosphatidylethanolamine N-Methyltransferase (EC 2.1.1.17), encoded by PEMT. PMID 12431977.
- H+ + NADPH + 1-Acylglycerone 3-Phosphate → NADP+ + Lysophosphatidic Acid in the cytosol. Alcohol Dehydrogenase (NADP+) (EC 1.1.1.2), encoded by AKR1A1. PMID 7669785.
- alkyl-glycerone-3-phosphate + H+ + NADPH → NADP+ + 1-Alkyl-Sn-Glycerol 3-Phosphate in the cytosol. Alcohol Dehydrogenase (NADP+) (EC 1.1.1.2), encoded by AKR1A1. PMID 3615425.
- H2O + PS-LD pool → H+ + serine + phosphatidate-LD-PS pool in the Golgi apparatus. Phospholipase D (EC 3.1.4.4), encoded by PLD1. PMID 11182251.
- H2O + PS-LD pool → H+ + serine + phosphatidate-LD-PS pool in the endoplasmic reticulum. Phospholipase D (EC 3.1.4.4), encoded by PLD1. PMID 11182251.
- Very Low Density Lipoprotein [cytosol] → Very Low Density Lipoprotein [extracellular]. Secretion of VLDL, no gene assigned. PMID 12624568. ISBN:9781904798323;ISBN:9781282335806
- Chylomicron Lipoprotein [cytosol] → Chylomicron Lipoprotein [extracellular]. Secretion of Chylomicron, no gene assigned. PMID 12624568. ISBN:9781904798323;ISBN:9781282335806